# Fatty acid metabolism - Erwinia amylovora CFBP1430
KEGG pathway eam01212
Organism: Erwinia amylovora CFBP1430 (Prokaryotes > Bacteria > Enterobacteria > Erwinia)
Derived from the reference map by orthology, which does not show that the pathway is active here.
Class: Pathway map

## Fatty acid biosynthesis, elongation (module M00083, complete in this genome)
1) Acetyl-[acyl-carrier protein] + Malonyl-[acyl-carrier protein] => Acetoacetyl-[acp]. Acetyl-[acyl-carrier protein] + Malonyl-[acyl-carrier protein] <=> Acetoacetyl-[acp] + CO2 + Acyl-carrier protein (R04355, EC 2.3.1.179, 2.3.1.41). Catalysed by 3-oxoacyl-[acyl-carrier-protein] synthase I: fabB (EAMY_2423); 3-oxoacyl-[acyl-carrier-protein] synthase II: fabF (EAMY_1476).
2) Acetoacetyl-[acp] => (3R)-3-Hydroxybutanoyl-[acyl-carrier protein]. (3R)-3-Hydroxybutanoyl-[acyl-carrier protein] + NADP+ <=> Acetoacetyl-[acp] + NADPH + H+ (R04533, EC 1.1.1.100). Catalysed by 3-oxoacyl-[acyl-carrier protein] reductase: fabG (EAMY_1474).
3) (3R)-3-Hydroxybutanoyl-[acyl-carrier protein] => But-2-enoyl-[acyl-carrier protein]. (3R)-3-Hydroxybutanoyl-[acyl-carrier protein] <=> But-2-enoyl-[acyl-carrier protein] + H2O (R04428, EC 4.2.1.59). Catalysed by 3-hydroxyacyl-[acyl-carrier protein] dehydratase / trans-2-decenoyl-[acyl-carrier protein] isomerase: fabA (EAMY_1383); 3-hydroxyacyl-[acyl-carrier-protein] dehydratase: fabZ (EAMY_2748).
4) But-2-enoyl-[acyl-carrier protein] => Butyryl-[acp]. Butyryl-[acp] + NAD+ <=> But-2-enoyl-[acyl-carrier protein] + NADH + H+ (R04429, EC 1.3.1.9). Catalysed by enoyl-[acyl-carrier protein] reductase / trans-2-enoyl-CoA reductase (NAD+): EAMY_1757.
5) Butyryl-[acp] + Malonyl-[acyl-carrier protein] => 3-Oxohexanoyl-[acp]. Butyryl-[acp] + Malonyl-[acyl-carrier protein] <=> 3-Oxohexanoyl-[acp] + CO2 + Acyl-carrier protein (R04952, EC 2.3.1.179, 2.3.1.41). Catalysed by 3-oxoacyl-[acyl-carrier-protein] synthase I: fabB; 3-oxoacyl-[acyl-carrier-protein] synthase II: fabF.
6) 3-Oxohexanoyl-[acp] => (3R)-3-Hydroxyhexanoyl-[acyl-carrier protein]. (3R)-3-Hydroxyhexanoyl-[acyl-carrier protein] + NADP+ <=> 3-Oxohexanoyl-[acp] + NADPH + H+ (R04953, EC 1.1.1.100). Catalysed by 3-oxoacyl-[acyl-carrier protein] reductase: fabG.
7) (3R)-3-Hydroxyhexanoyl-[acyl-carrier protein] => trans-Hex-2-enoyl-[acp]. (3R)-3-Hydroxyhexanoyl-[acyl-carrier protein] <=> trans-Hex-2-enoyl-[acp] + H2O (R04954, EC 4.2.1.59). Catalysed by 3-hydroxyacyl-[acyl-carrier protein] dehydratase / trans-2-decenoyl-[acyl-carrier protein] isomerase: fabA; 3-hydroxyacyl-[acyl-carrier-protein] dehydratase: fabZ.
8) trans-Hex-2-enoyl-[acp] => Hexanoyl-[acp]. Hexanoyl-[acp] + NAD+ <=> trans-Hex-2-enoyl-[acp] + NADH + H+ (R04955, EC 1.3.1.9). Catalysed by enoyl-[acyl-carrier protein] reductase / trans-2-enoyl-CoA reductase (NAD+): EAMY_1757.
9) Hexanoyl-[acp] + Malonyl-[acyl-carrier protein] => 3-Oxooctanoyl-[acp]. Hexanoyl-[acp] + Malonyl-[acyl-carrier protein] <=> 3-Oxooctanoyl-[acp] + CO2 + Acyl-carrier protein (R04957, EC 2.3.1.179, 2.3.1.41). Catalysed by 3-oxoacyl-[acyl-carrier-protein] synthase I: fabB; 3-oxoacyl-[acyl-carrier-protein] synthase II: fabF.
10) 3-Oxooctanoyl-[acp] => (3R)-3-Hydroxyoctanoyl-[acyl-carrier protein]. (3R)-3-Hydroxyoctanoyl-[acyl-carrier protein] + NADP+ <=> 3-Oxooctanoyl-[acp] + NADPH + H+ (R04536, EC 1.1.1.100). Catalysed by 3-oxoacyl-[acyl-carrier protein] reductase: fabG.
11) (3R)-3-Hydroxyoctanoyl-[acyl-carrier protein] => trans-Oct-2-enoyl-[acp]. (3R)-3-Hydroxyoctanoyl-[acyl-carrier protein] <=> trans-Oct-2-enoyl-[acp] + H2O (R04537, EC 4.2.1.59). Catalysed by 3-hydroxyacyl-[acyl-carrier protein] dehydratase / trans-2-decenoyl-[acyl-carrier protein] isomerase: fabA; 3-hydroxyacyl-[acyl-carrier-protein] dehydratase: fabZ.
12) trans-Oct-2-enoyl-[acp] => Octanoyl-[acp]. Octanoyl-[acp] + NAD+ <=> trans-Oct-2-enoyl-[acp] + NADH + H+ (R04958, EC 1.3.1.9). Catalysed by enoyl-[acyl-carrier protein] reductase / trans-2-enoyl-CoA reductase (NAD+): EAMY_1757.
13) Octanoyl-[acp] + Malonyl-[acyl-carrier protein] => 3-Oxodecanoyl-[acp]. Octanoyl-[acp] + Malonyl-[acyl-carrier protein] <=> 3-Oxodecanoyl-[acp] + CO2 + Acyl-carrier protein (R04960, EC 2.3.1.179, 2.3.1.41). Catalysed by 3-oxoacyl-[acyl-carrier-protein] synthase I: fabB; 3-oxoacyl-[acyl-carrier-protein] synthase II: fabF.
14) 3-Oxodecanoyl-[acp] => (3R)-3-Hydroxydecanoyl-[acyl-carrier protein]. (3R)-3-Hydroxydecanoyl-[acyl-carrier protein] + NADP+ <=> 3-Oxodecanoyl-[acp] + NADPH (R04534, EC 1.1.1.100). Catalysed by 3-oxoacyl-[acyl-carrier protein] reductase: fabG.
15) (3R)-3-Hydroxydecanoyl-[acyl-carrier protein] => trans-Dec-2-enoyl-[acp]. (3R)-3-Hydroxydecanoyl-[acyl-carrier protein] <=> trans-Dec-2-enoyl-[acp] + H2O (R04535, EC 4.2.1.59). Catalysed by 3-hydroxyacyl-[acyl-carrier protein] dehydratase / trans-2-decenoyl-[acyl-carrier protein] isomerase: fabA; 3-hydroxyacyl-[acyl-carrier-protein] dehydratase: fabZ.
16) trans-Dec-2-enoyl-[acp] => Decanoyl-[acp]. Decanoyl-[acp] + NAD+ <=> trans-Dec-2-enoyl-[acp] + NADH + H+ (R04961, EC 1.3.1.9). Catalysed by enoyl-[acyl-carrier protein] reductase / trans-2-enoyl-CoA reductase (NAD+): EAMY_1757.
17) Decanoyl-[acp] + Malonyl-[acyl-carrier protein] => 3-Oxododecanoyl-[acp]. Decanoyl-[acp] + Malonyl-[acyl-carrier protein] <=> 3-Oxododecanoyl-[acp] + CO2 + Acyl-carrier protein (R04963, EC 2.3.1.179, 2.3.1.41). Catalysed by 3-oxoacyl-[acyl-carrier-protein] synthase I: fabB; 3-oxoacyl-[acyl-carrier-protein] synthase II: fabF.
18) 3-Oxododecanoyl-[acp] => (3R)-3-Hydroxydodecanoyl-[acyl-carrier protein]. (3R)-3-Hydroxydodecanoyl-[acyl-carrier protein] + NADP+ <=> 3-Oxododecanoyl-[acp] + NADPH + H+ (R04964, EC 1.1.1.100). Catalysed by 3-oxoacyl-[acyl-carrier protein] reductase: fabG.
19) (3R)-3-Hydroxydodecanoyl-[acyl-carrier protein] => trans-Dodec-2-enoyl-[acp]. (3R)-3-Hydroxydodecanoyl-[acyl-carrier protein] <=> trans-Dodec-2-enoyl-[acp] + H2O (R04965, EC 4.2.1.59). Catalysed by 3-hydroxyacyl-[acyl-carrier protein] dehydratase / trans-2-decenoyl-[acyl-carrier protein] isomerase: fabA; 3-hydroxyacyl-[acyl-carrier-protein] dehydratase: fabZ.
20) trans-Dodec-2-enoyl-[acp] => Dodecanoyl-[acyl-carrier protein]. Dodecanoyl-[acyl-carrier protein] + NAD+ <=> trans-Dodec-2-enoyl-[acp] + NADH + H+ (R04724, EC 1.3.1.9). Catalysed by enoyl-[acyl-carrier protein] reductase / trans-2-enoyl-CoA reductase (NAD+): EAMY_1757.
21) Dodecanoyl-[acyl-carrier protein] + Malonyl-[acyl-carrier protein] => 3-Oxotetradecanoyl-[acp]. Dodecanoyl-[acyl-carrier protein] + Malonyl-[acyl-carrier protein] <=> 3-Oxotetradecanoyl-[acp] + CO2 + Acyl-carrier protein (R04726, EC 2.3.1.179, 2.3.1.41). Catalysed by 3-oxoacyl-[acyl-carrier-protein] synthase I: fabB; 3-oxoacyl-[acyl-carrier-protein] synthase II: fabF.
22) 3-Oxotetradecanoyl-[acp] => (3R)-3-Hydroxytetradecanoyl-[acyl-carrier protein]. (3R)-3-Hydroxytetradecanoyl-[acyl-carrier protein] + NADP+ <=> 3-Oxotetradecanoyl-[acp] + NADPH + H+ (R04566, EC 1.1.1.100). Catalysed by 3-oxoacyl-[acyl-carrier protein] reductase: fabG.
23) (3R)-3-Hydroxytetradecanoyl-[acyl-carrier protein] => trans-Tetradec-2-enoyl-[acp]. (3R)-3-Hydroxytetradecanoyl-[acyl-carrier protein] <=> trans-Tetradec-2-enoyl-[acp] + H2O (R04568, EC 4.2.1.59). Catalysed by 3-hydroxyacyl-[acyl-carrier protein] dehydratase / trans-2-decenoyl-[acyl-carrier protein] isomerase: fabA; 3-hydroxyacyl-[acyl-carrier-protein] dehydratase: fabZ.
24) trans-Tetradec-2-enoyl-[acp] => Tetradecanoyl-[acp]. Tetradecanoyl-[acp] + NAD+ <=> trans-Tetradec-2-enoyl-[acp] + NADH + H+ (R04966, EC 1.3.1.9). Catalysed by enoyl-[acyl-carrier protein] reductase / trans-2-enoyl-CoA reductase (NAD+): EAMY_1757.
25) Tetradecanoyl-[acp] + Malonyl-[acyl-carrier protein] => 3-Oxohexadecanoyl-[acp]. Tetradecanoyl-[acp] + Malonyl-[acyl-carrier protein] <=> 3-Oxohexadecanoyl-[acp] + CO2 + Acyl-carrier protein (R04968, EC 2.3.1.179, 2.3.1.41). Catalysed by 3-oxoacyl-[acyl-carrier-protein] synthase I: fabB; 3-oxoacyl-[acyl-carrier-protein] synthase II: fabF.
26) 3-Oxohexadecanoyl-[acp] => (3R)-3-Hydroxypalmitoyl-[acyl-carrier protein]. (3R)-3-Hydroxypalmitoyl-[acyl-carrier protein] + NADP+ <=> 3-Oxohexadecanoyl-[acp] + NADPH + H+ (R04543, EC 1.1.1.100). Catalysed by 3-oxoacyl-[acyl-carrier protein] reductase: fabG.
27) (3R)-3-Hydroxypalmitoyl-[acyl-carrier protein] => trans-Hexadec-2-enoyl-[acp]. (3R)-3-Hydroxypalmitoyl-[acyl-carrier protein] <=> trans-Hexadec-2-enoyl-[acp] + H2O (R04544, EC 4.2.1.59). Catalysed by 3-hydroxyacyl-[acyl-carrier protein] dehydratase / trans-2-decenoyl-[acyl-carrier protein] isomerase: fabA; 3-hydroxyacyl-[acyl-carrier-protein] dehydratase: fabZ.
28) trans-Hexadec-2-enoyl-[acp] => Hexadecanoyl-[acp]. Hexadecanoyl-[acp] + NAD+ <=> trans-Hexadec-2-enoyl-[acp] + NADH + H+ (R04969, EC 1.3.1.9). Catalysed by enoyl-[acyl-carrier protein] reductase / trans-2-enoyl-CoA reductase (NAD+): EAMY_1757.

## beta-Oxidation (module M00087, complete in this genome)
1) Palmitoyl-CoA => trans-Hexadec-2-enoyl-CoA. Palmitoyl-CoA + FAD <=> trans-Hexadec-2-enoyl-CoA + FADH2 (R01279, EC 1.3.99.-). Catalysed by acyl-CoA dehydrogenase: yafH (EAMY_0878).
2) trans-Hexadec-2-enoyl-CoA <=> (S)-3-Hydroxyhexadecanoyl-CoA. (S)-3-Hydroxyhexadecanoyl-CoA <=> trans-Hexadec-2-enoyl-CoA + H2O (R04738, EC 4.2.1.17). Catalysed by 3-hydroxyacyl-CoA dehydrogenase / enoyl-CoA hydratase / 3-hydroxybutyryl-CoA epimerase: fadJ (EAMY_2433); 3-hydroxyacyl-CoA dehydrogenase / enoyl-CoA hydratase / 3-hydroxybutyryl-CoA epimerase / enoyl-CoA isomerase: fadB (EAMY_0223).
3) (S)-3-Hydroxyhexadecanoyl-CoA <=> 3-Oxopalmitoyl-CoA. (S)-3-Hydroxyhexadecanoyl-CoA + NAD+ <=> 3-Oxopalmitoyl-CoA + NADH + H+ (R04737, EC 1.1.1.35). Catalysed by 3-hydroxyacyl-CoA dehydrogenase / enoyl-CoA hydratase / 3-hydroxybutyryl-CoA epimerase: fadJ; 3-hydroxyacyl-CoA dehydrogenase / enoyl-CoA hydratase / 3-hydroxybutyryl-CoA epimerase / enoyl-CoA isomerase: fadB.
4) 3-Oxopalmitoyl-CoA <=> Tetradecanoyl-CoA + Acetyl-CoA. Tetradecanoyl-CoA + Acetyl-CoA <=> CoA + 3-Oxopalmitoyl-CoA (R03991, EC 2.3.1.16). Catalysed by acetyl-CoA acyltransferase: fadA (EAMY_0222), fadI (EAMY_2434).
5) Tetradecanoyl-CoA => trans-Tetradec-2-enoyl-CoA. Tetradecanoyl-CoA + FAD <=> trans-Tetradec-2-enoyl-CoA + FADH2 (R03990, EC 1.3.99.-). Catalysed by acyl-CoA dehydrogenase: yafH.
6) trans-Tetradec-2-enoyl-CoA <=> (S)-3-Hydroxytetradecanoyl-CoA. (S)-3-Hydroxytetradecanoyl-CoA <=> trans-Tetradec-2-enoyl-CoA + H2O (R04740, EC 4.2.1.17). Catalysed by 3-hydroxyacyl-CoA dehydrogenase / enoyl-CoA hydratase / 3-hydroxybutyryl-CoA epimerase: fadJ; 3-hydroxyacyl-CoA dehydrogenase / enoyl-CoA hydratase / 3-hydroxybutyryl-CoA epimerase / enoyl-CoA isomerase: fadB.
7) (S)-3-Hydroxytetradecanoyl-CoA <=> 3-Oxotetradecanoyl-CoA. (S)-3-Hydroxytetradecanoyl-CoA + NAD+ <=> 3-Oxotetradecanoyl-CoA + NADH (R04739, EC 1.1.1.35). Catalysed by 3-hydroxyacyl-CoA dehydrogenase / enoyl-CoA hydratase / 3-hydroxybutyryl-CoA epimerase: fadJ; 3-hydroxyacyl-CoA dehydrogenase / enoyl-CoA hydratase / 3-hydroxybutyryl-CoA epimerase / enoyl-CoA isomerase: fadB.
8) 3-Oxotetradecanoyl-CoA <=> Lauroyl-CoA + Acetyl-CoA. Lauroyl-CoA + Acetyl-CoA <=> CoA + 3-Oxotetradecanoyl-CoA (R03858, EC 2.3.1.16). Catalysed by acetyl-CoA acyltransferase: fadA, fadI.
9) Lauroyl-CoA => 2-trans-Dodecenoyl-CoA. Lauroyl-CoA + FAD <=> 2-trans-Dodecenoyl-CoA + FADH2 (R03857, EC 1.3.99.-). Catalysed by acyl-CoA dehydrogenase: yafH.
10) 2-trans-Dodecenoyl-CoA <=> (S)-3-Hydroxydodecanoyl-CoA. (S)-3-Hydroxydodecanoyl-CoA <=> 2-trans-Dodecenoyl-CoA + H2O (R04170, EC 4.2.1.17). Catalysed by 3-hydroxyacyl-CoA dehydrogenase / enoyl-CoA hydratase / 3-hydroxybutyryl-CoA epimerase: fadJ; 3-hydroxyacyl-CoA dehydrogenase / enoyl-CoA hydratase / 3-hydroxybutyryl-CoA epimerase / enoyl-CoA isomerase: fadB.
11) (S)-3-Hydroxydodecanoyl-CoA <=> 3-Oxododecanoyl-CoA. (S)-3-Hydroxydodecanoyl-CoA + NAD+ <=> 3-Oxododecanoyl-CoA + NADH + H+ (R04741, EC 1.1.1.35). Catalysed by 3-hydroxyacyl-CoA dehydrogenase / enoyl-CoA hydratase / 3-hydroxybutyryl-CoA epimerase: fadJ; 3-hydroxyacyl-CoA dehydrogenase / enoyl-CoA hydratase / 3-hydroxybutyryl-CoA epimerase / enoyl-CoA isomerase: fadB.
12) 3-Oxododecanoyl-CoA <=> Decanoyl-CoA + Acetyl-CoA. Decanoyl-CoA + Acetyl-CoA <=> CoA + 3-Oxododecanoyl-CoA (R04742, EC 2.3.1.16). Catalysed by acetyl-CoA acyltransferase: fadA, fadI.
13) Decanoyl-CoA => trans-Dec-2-enoyl-CoA. Decanoyl-CoA + FAD <=> trans-Dec-2-enoyl-CoA + FADH2 (R04754, EC 1.3.99.-). Catalysed by acyl-CoA dehydrogenase: yafH.
14) trans-Dec-2-enoyl-CoA <=> (S)-Hydroxydecanoyl-CoA. (S)-Hydroxydecanoyl-CoA <=> trans-Dec-2-enoyl-CoA + H2O (R04744, EC 4.2.1.17). Catalysed by 3-hydroxyacyl-CoA dehydrogenase / enoyl-CoA hydratase / 3-hydroxybutyryl-CoA epimerase: fadJ; 3-hydroxyacyl-CoA dehydrogenase / enoyl-CoA hydratase / 3-hydroxybutyryl-CoA epimerase / enoyl-CoA isomerase: fadB.
15) (S)-Hydroxydecanoyl-CoA <=> 3-Oxodecanoyl-CoA. Reaction R04743. No gene is listed for this step.
16) 3-Oxodecanoyl-CoA <=> Octanoyl-CoA + Acetyl-CoA. Octanoyl-CoA + Acetyl-CoA <=> CoA + 3-Oxodecanoyl-CoA (R03778, EC 2.3.1.16). Catalysed by acetyl-CoA acyltransferase: fadA, fadI.
17) Octanoyl-CoA => trans-Oct-2-enoyl-CoA. Octanoyl-CoA + FAD <=> trans-Oct-2-enoyl-CoA + FADH2 (R03777, EC 1.3.99.-). Catalysed by acyl-CoA dehydrogenase: yafH.
18) trans-Oct-2-enoyl-CoA <=> (S)-3-Hydroxyoctanoyl-CoA. (S)-3-Hydroxyoctanoyl-CoA <=> trans-Oct-2-enoyl-CoA + H2O (R04746, EC 4.2.1.17). Catalysed by 3-hydroxyacyl-CoA dehydrogenase / enoyl-CoA hydratase / 3-hydroxybutyryl-CoA epimerase: fadJ; 3-hydroxyacyl-CoA dehydrogenase / enoyl-CoA hydratase / 3-hydroxybutyryl-CoA epimerase / enoyl-CoA isomerase: fadB.
19) (S)-3-Hydroxyoctanoyl-CoA <=> 3-Oxooctanoyl-CoA. (S)-3-Hydroxyoctanoyl-CoA + NAD+ <=> 3-Oxooctanoyl-CoA + NADH + H+ (R04745, EC 1.1.1.35). Catalysed by 3-hydroxyacyl-CoA dehydrogenase / enoyl-CoA hydratase / 3-hydroxybutyryl-CoA epimerase: fadJ; 3-hydroxyacyl-CoA dehydrogenase / enoyl-CoA hydratase / 3-hydroxybutyryl-CoA epimerase / enoyl-CoA isomerase: fadB.
20) 3-Oxooctanoyl-CoA <=> Hexanoyl-CoA + Acetyl-CoA. Hexanoyl-CoA + Acetyl-CoA <=> CoA + 3-Oxooctanoyl-CoA (R04747, EC 2.3.1.16). Catalysed by acetyl-CoA acyltransferase: fadA, fadI.
21) Hexanoyl-CoA => trans-Hex-2-enoyl-CoA. Hexanoyl-CoA + FAD <=> trans-Hex-2-enoyl-CoA + FADH2 (R04751, EC 1.3.99.-). Catalysed by acyl-CoA dehydrogenase: yafH.
22) trans-Hex-2-enoyl-CoA <=> (S)-Hydroxyhexanoyl-CoA. (S)-Hydroxyhexanoyl-CoA <=> trans-Hex-2-enoyl-CoA + H2O (R04749, EC 4.2.1.17). Catalysed by 3-hydroxyacyl-CoA dehydrogenase / enoyl-CoA hydratase / 3-hydroxybutyryl-CoA epimerase: fadJ; 3-hydroxyacyl-CoA dehydrogenase / enoyl-CoA hydratase / 3-hydroxybutyryl-CoA epimerase / enoyl-CoA isomerase: fadB.
23) (S)-Hydroxyhexanoyl-CoA <=> 3-Oxohexanoyl-CoA. (S)-Hydroxyhexanoyl-CoA + NAD+ <=> 3-Oxohexanoyl-CoA + NADH + H+ (R04748, EC 1.1.1.35). Catalysed by 3-hydroxyacyl-CoA dehydrogenase / enoyl-CoA hydratase / 3-hydroxybutyryl-CoA epimerase: fadJ; 3-hydroxyacyl-CoA dehydrogenase / enoyl-CoA hydratase / 3-hydroxybutyryl-CoA epimerase / enoyl-CoA isomerase: fadB.
24) 3-Oxohexanoyl-CoA <=> Butanoyl-CoA + Acetyl-CoA. Acetyl-CoA + Butanoyl-CoA <=> CoA + 3-Oxohexanoyl-CoA (R01177, EC 2.3.1.16, 2.3.1.9). Catalysed by acetyl-CoA C-acetyltransferase: vraB (EAMY_2827); acetyl-CoA acyltransferase: fadA, fadI.
25) Butanoyl-CoA <=> Crotonoyl-CoA. Butanoyl-CoA + FAD <=> FADH2 + Crotonoyl-CoA (R01175, EC 1.3.99.-). Catalysed by acyl-CoA dehydrogenase: yafH.
26) Crotonoyl-CoA <=> (S)-3-Hydroxybutanoyl-CoA. (S)-3-Hydroxybutanoyl-CoA <=> Crotonoyl-CoA + H2O (R03026, EC 4.2.1.17). Catalysed by 3-hydroxyacyl-CoA dehydrogenase / enoyl-CoA hydratase / 3-hydroxybutyryl-CoA epimerase: fadJ; 3-hydroxyacyl-CoA dehydrogenase / enoyl-CoA hydratase / 3-hydroxybutyryl-CoA epimerase / enoyl-CoA isomerase: fadB.
27) (S)-3-Hydroxybutanoyl-CoA <=> Acetoacetyl-CoA. (S)-3-Hydroxybutanoyl-CoA + NAD+ <=> Acetoacetyl-CoA + NADH + H+ (R01975, EC 1.1.1.35). Catalysed by 3-hydroxyacyl-CoA dehydrogenase / enoyl-CoA hydratase / 3-hydroxybutyryl-CoA epimerase: fadJ; 3-hydroxyacyl-CoA dehydrogenase / enoyl-CoA hydratase / 3-hydroxybutyryl-CoA epimerase / enoyl-CoA isomerase: fadB.
28) Acetoacetyl-CoA <=> Acetyl-CoA. 2 Acetyl-CoA <=> CoA + Acetoacetyl-CoA (R00238, EC 2.3.1.16, 2.3.1.9). Catalysed by acetyl-CoA C-acetyltransferase: vraB; acetyl-CoA acyltransferase: fadA, fadI.

## Fatty acid biosynthesis, initiation (module M00082, complete in this genome)
1) Acetyl-CoA => Malonyl-CoA. ATP + Acetyl-CoA + HCO3- <=> ADP + Orthophosphate + Malonyl-CoA (R00742, EC 6.4.1.2). Catalysed by acetyl-CoA carboxylase, biotin carboxylase subunit: accC (EAMY_0276); acetyl-CoA carboxylase carboxyl transferase subunit alpha: accA (EAMY_2743); acetyl-CoA carboxylase carboxyl transferase subunit beta: accD (EAMY_2408); acetyl-CoA carboxylase biotin carboxyl carrier protein: accB (EAMY_0277).
2) Malonyl-CoA => Malonyl-[acyl-carrier protein]. Malonyl-CoA + Acyl-carrier protein <=> CoA + Malonyl-[acyl-carrier protein] (R01626, EC 2.3.1.39). Catalysed by [acyl-carrier-protein] S-malonyltransferase: fabD (EAMY_1473).
3) From the substrate of step 1: Acetyl-CoA => Acetyl-[acyl-carrier protein]. Reaction R01624. No gene is listed for this step.
4) Acetyl-[acyl-carrier protein] + Malonyl-[acyl-carrier protein] => Acetoacetyl-[acp]. Reaction R04355 (fabB, fabF), as in step 1 of module M00083.
Alternative to steps 3-4: Acetyl-CoA + Malonyl-[acyl-carrier protein] => Acetoacetyl-[acp]. Acetyl-CoA + Malonyl-[acyl-carrier protein] <=> Acetoacetyl-[acp] + CoA + CO2 (R10707, EC 2.3.1.180). Catalysed by 3-oxoacyl-[acyl-carrier-protein] synthase III: fabH (EAMY_1472).

## Further reactions
Hexadecanoic acid => Palmitoyl-CoA. ATP + Hexadecanoic acid + CoA <=> AMP + Palmitoyl-CoA + Diphosphate (R01280, EC 6.2.1.3). Catalysed by long-chain-fatty-acid---CoA ligase: fadD1 (EAMY_2004).
Hexadecanoyl-[acp] => 3-Oxostearoyl-[acp]. Hexadecanoyl-[acp] + Malonyl-[acyl-carrier protein] <=> 3-Oxostearoyl-[acp] + Acyl-carrier protein + CO2 (R07762, EC 2.3.1.179, 2.3.1.41). Catalysed by 3-oxoacyl-[acyl-carrier-protein] synthase I: fabB; 3-oxoacyl-[acyl-carrier-protein] synthase II: fabF.
3-Oxostearoyl-[acp] => (3R)-3-Hydroxyoctadecanoyl-[acyl-carrier protein]. 3-Oxostearoyl-[acp] + NADPH + H+ <=> (3R)-3-Hydroxyoctadecanoyl-[acyl-carrier protein] + NADP+ (R07763, EC 1.1.1.100). Catalysed by 3-oxoacyl-[acyl-carrier protein] reductase: fabG.
(3R)-3-Hydroxyoctadecanoyl-[acyl-carrier protein] => (2E)-Octadecenoyl-[acp]. (3R)-3-Hydroxyoctadecanoyl-[acyl-carrier protein] <=> (2E)-Octadecenoyl-[acp] + H2O (R07764, EC 2.3.1.-, 4.2.1.-). Catalysed by 3-hydroxyacyl-[acyl-carrier-protein] dehydratase: fabZ.

## Modules complete in this genome
beta-Oxidation, acyl-CoA synthesis (M00086)
Fatty acid biosynthesis, initiation (M00082)
Fatty acid biosynthesis, elongation (M00083)
beta-Oxidation (M00087)
